# Metabolic pathways - Rossellomorea aquimaris (part 8 of 8)
KEGG pathway raz01100
Organism: Rossellomorea aquimaris (Prokaryotes > Bacteria > Bacilli > Rossellomorea)
Projected from a reference pathway through KEGG orthologs, so not all of it need apply to this organism.

## Further reactions
- Nitroalkane <=> Nitrite. Ethylnitronate + Oxygen + Reduced FMN <=> Acetaldehyde + Nitrite + FMN + H2O (R00025, EC 1.13.12.16). Catalysed by nitronate monooxygenase: U9J35_11555.
- Peptide <=> L-Proline. Peptide + H2O <=> L-Proline + Peptide (R00135, EC 3.4.11.5). Catalysed by proline iminopeptidase: U9J35_05100, U9J35_11900, U9J35_16765, U9J35_16920.
- L-Asparagine <=> L-Aspartate. L-Asparagine + H2O <=> L-Aspartate + Ammonia (R00485, EC 3.5.1.1). Catalysed by L-asparaginase: U9J35_14345.
- L-Asparagine <=> L-Aspartate. ATP + L-Aspartate + L-Glutamine + H2O <=> AMP + Diphosphate + L-Asparagine + L-Glutamate (R00578, EC 6.3.5.4). Catalysed by asparagine synthase (glutamine-hydrolysing): asnB (U9J35_07975).
- ITP <=> IDP. ITP + H2O <=> IDP + Orthophosphate (R00719, EC 3.6.1.73). Catalysed by inosine/xanthosine triphosphatase: U9J35_17915.
- ITP <=> IMP. ITP + H2O <=> IMP + Diphosphate (R00720, EC 3.6.1.66). Catalysed by XTP/dITP diphosphohydrolase: U9J35_16365.
- ITP <=> IDP. ATP + IDP <=> ADP + ITP (R00722, EC 2.7.4.6). Catalysed by nucleoside-diphosphate kinase: ndk.
- Ethanol <=> Acetaldehyde. Ethanol + NAD+ <=> Acetaldehyde + NADH + H+ (R00754, EC 1.1.1.1). Catalysed by alcohol dehydrogenase: U9J35_04860; S-(hydroxymethyl)glutathione dehydrogenase / alcohol dehydrogenase: U9J35_04615.
- D-Ribose <=> D-Ribose 5-phosphate. ATP + D-Ribose <=> ADP + D-Ribose 5-phosphate (R01051, EC 2.7.1.15). Catalysed by ribokinase: rbsK (U9J35_17350).
- ADP-ribose <=> D-Ribose 5-phosphate. ADP-ribose + H2O <=> AMP + D-Ribose 5-phosphate (R01054, EC 3.6.1.13, 3.6.1.-). Catalysed by ADP-ribose diphosphatase: U9J35_14610.
- Butanoylphosphate <=> Butanoyl-CoA. Butanoyl-CoA + Orthophosphate <=> CoA + Butanoylphosphate (R01174, EC 2.3.1.19). Catalysed by phosphate butyryltransferase: yqiS (U9J35_14890).
- O-Acetyl-L-homoserine <=> L-Homocysteine. O-Acetyl-L-homoserine + Hydrogen sulfide <=> L-Homocysteine + Acetate (R01287, EC 2.5.1.49). Catalysed by O-acetylhomoserine (thiol)-lyase: U9J35_19960.
- 2-Oxosuccinamate <=> Oxaloacetate. 2-Oxosuccinamate + H2O <=> Oxaloacetate + Ammonia (R00348, EC 3.5.1.3). Catalysed by omega-amidase: U9J35_08680.
- Acyl-[acyl-carrier protein] <=> trans-2,3-Dehydroacyl-[acyl-carrier protein]. Acyl-[acyl-carrier protein] + NADP+ <=> trans-2,3-Dehydroacyl-[acyl-carrier protein] + NADPH + H+ (R01404, EC 1.3.1.10, 1.3.1.104). Catalysed by enoyl-[acyl-carrier protein] reductase I: fabI; enoyl-[acyl-carrier protein] reductase III: fabL.
- Cob(I)alamin <=> Cobamide coenzyme. ATP + Cob(I)alamin <=> Triphosphate + Cobamide coenzyme (R01492, EC 2.5.1.17). Catalysed by cob(I)alamin adenosyltransferase: U9J35_06810, U9J35_12755.
- Deoxycytidine <=> dCMP. dCMP + H2O <=> Deoxycytidine + Orthophosphate (R01664, EC 3.1.3.5). Catalysed by 2',3'-cyclic-nucleotide 2'-phosphodiesterase / 3'-nucleotidase / 5'-nucleotidase: U9J35_20275.
- Deoxycytidine <=> dCMP. ATP + Deoxycytidine <=> ADP + dCMP (R01666, EC 2.7.1.74). Catalysed by deoxyadenosine/deoxycytidine kinase: U9J35_00115.
- Butanoylphosphate <=> Butanoic acid. ATP + Butanoic acid <=> ADP + Butanoylphosphate (R01688, EC 2.7.2.7). Catalysed by butyrate kinase: buk (U9J35_14880).
- Butanoic acid <=> Butanoyl-CoA. Butanoyl-CoA + Acetate <=> Butanoic acid + Acetyl-CoA (R01179, EC 2.8.3.8). Catalysed by acetate CoA/acetoacetate CoA-transferase alpha subunit: U9J35_13645; acetate CoA/acetoacetate CoA-transferase beta subunit: U9J35_13640.
- (R)-S-Lactoylglutathione <=> (R)-Lactate. (R)-S-Lactoylglutathione + H2O <=> Glutathione + (R)-Lactate (R01736, EC 3.1.2.6). Catalysed by hydroxyacylglutathione hydrolase: U9J35_15175.
- O-Acetyl-L-homoserine <=> L-Homoserine. Acetyl-CoA + L-Homoserine <=> CoA + O-Acetyl-L-homoserine (R01776, EC 2.3.1.31). Catalysed by homoserine O-acetyltransferase/O-succinyltransferase: U9J35_19955.
- O-Acetyl-L-homoserine <=> L-Homocysteine. O-Acetyl-L-homoserine + Thiosulfate + Thioredoxin + H+ <=> L-Homocysteine + Sulfite + Thioredoxin disulfide + Acetate (R02026). Catalysed by cystathionine gamma-synthase: U9J35_10735; O-acetylhomoserine (thiol)-lyase: U9J35_19960.
- Imidazole-4-acetaldehyde <=> Imidazole-4-acetate. Imidazole-4-acetaldehyde + NAD+ + H2O <=> Imidazole-4-acetate + NADH + H+ (R04065, EC 1.2.1.3). Catalysed by aldehyde dehydrogenase (NAD+): U9J35_02275, U9J35_18650.
- N-Methylhistamine <=> Methylimidazole acetaldehyde. N-Methylhistamine + H2O + Oxygen <=> Methylimidazole acetaldehyde + Ammonia + Hydrogen peroxide (R04674, EC 1.4.3.4). Catalysed by monoamine oxidase: U9J35_06075, U9J35_11315.
- D-Mannitol 1-phosphate <=> D-Fructose 6-phosphate. D-Mannitol 1-phosphate + NAD+ <=> D-Fructose 6-phosphate + NADH + H+ (R00758, EC 1.1.1.17). Catalysed by mannitol-1-phosphate 5-dehydrogenase: U9J35_05590.
- (S)-Lactaldehyde <=> (S)-Lactate. (S)-Lactaldehyde + NAD+ + H2O <=> (S)-Lactate + NADH + H+ (R01446, EC 1.2.1.22). Catalysed by lactaldehyde dehydrogenase / glycolaldehyde dehydrogenase: aldA.
- (S)-Lactaldehyde <=> Methylglyoxal. (S)-Lactaldehyde + NADP+ <=> Methylglyoxal + NADPH + H+ (R02260, EC 1.1.1.283). Catalysed by methylglyoxal/glyoxal reductase: U9J35_05765, U9J35_07155.
- Nicotinamide-beta-riboside <=> Nicotinamide. Nicotinamide-beta-riboside + Orthophosphate <=> Nicotinamide + alpha-D-Ribose 1-phosphate (R02294, EC 2.4.2.1). Catalysed by purine-nucleoside phosphorylase: U9J35_14575; purine-nucleoside phosphorylase: deoD.
- Nicotinamide-beta-riboside <=> Nicotinamide D-ribonucleotide. Nicotinamide D-ribonucleotide + H2O <=> Nicotinamide-beta-riboside + Orthophosphate (R02323, EC 3.1.3.5). Catalysed by 2',3'-cyclic-nucleotide 2'-phosphodiesterase / 3'-nucleotidase / 5'-nucleotidase: U9J35_20275.
- Nicotinamide D-ribonucleotide <=> NAD+. ATP + Nicotinamide D-ribonucleotide <=> Diphosphate + NAD+ (R00137, EC 2.7.7.18). Catalysed by nicotinate-nucleotide adenylyltransferase: U9J35_15670.
- Deoxycytidine <=> Deoxyuridine. Deoxycytidine + H2O <=> Deoxyuridine + Ammonia (R02485, EC 3.5.4.5). Catalysed by cytidine deaminase: U9J35_04995, U9J35_15485.
- Deoxyuridine <=> dUMP. ATP + Deoxyuridine <=> ADP + dUMP (R02099, EC 2.7.1.21). Catalysed by thymidine kinase: U9J35_21735.
- Deoxyuridine <=> dUMP. dUMP + H2O <=> Deoxyuridine + Orthophosphate (R02102, EC 3.1.3.5). Catalysed by 2',3'-cyclic-nucleotide 2'-phosphodiesterase / 3'-nucleotidase / 5'-nucleotidase: U9J35_20275.
- Deoxyuridine <=> Uracil. Deoxyuridine + Orthophosphate <=> Uracil + 2-Deoxy-D-ribose 1-phosphate (R02484, EC 2.4.2.2, 2.4.2.1). Catalysed by pyrimidine-nucleoside phosphorylase: U9J35_14570; purine-nucleoside phosphorylase: U9J35_14575; purine-nucleoside phosphorylase: deoD.
- (R)-S-Lactoylglutathione <=> Methylglyoxal. (R)-S-Lactoylglutathione <=> Glutathione + Methylglyoxal (R02530, EC 4.4.1.5). Catalysed by lactoylglutathione lyase: U9J35_11465.
- Mannitol <=> D-Mannitol 1-phosphate. Protein N(pi)-phospho-L-histidine + Mannitol <=> Protein histidine + D-Mannitol 1-phosphate (R02704, EC 2.7.1.197). Catalysed by mannitol PTS system EIICBA or EIICB component: U9J35_05580.
- beta-D-Fructose 6-phosphate <=> alpha-D-Glucose 6-phosphate. alpha-D-Glucose 6-phosphate <=> beta-D-Fructose 6-phosphate (R02740, EC 5.3.1.9). Catalysed by glucose-6-phosphate isomerase: U9J35_18635.
- 2-Deoxy-D-ribose 1-phosphate <=> 2-Deoxy-D-ribose 5-phosphate (R02749, EC 5.4.2.7). Catalysed by phosphopentomutase: deoB.
- 2-Deoxy-D-ribose 5-phosphate <=> D-Glyceraldehyde 3-phosphate. 2-Deoxy-D-ribose 5-phosphate <=> D-Glyceraldehyde 3-phosphate + Acetaldehyde (R01066, EC 4.1.2.4). Catalysed by deoxyribose-phosphate aldolase: deoC (U9J35_15550).
- 2-Deoxy-D-ribose 5-phosphate <=> Deoxyribose. 2-Deoxy-D-ribose 5-phosphate + ADP <=> Deoxyribose + ATP (R02750, EC 2.7.1.15). Catalysed by ribokinase: rbsK.
- 3-Oxoacyl-[acyl-carrier protein] <=> (3R)-3-Hydroxyacyl-[acyl-carrier protein]. (3R)-3-Hydroxyacyl-[acyl-carrier protein] + NADP+ <=> 3-Oxoacyl-[acyl-carrier protein] + NADPH + H+ (R02767, EC 1.1.1.100). Catalysed by 3-oxoacyl-[acyl-carrier protein] reductase: U9J35_05470, fabG, U9J35_10215, U9J35_13490, U9J35_20255.
- (3R)-3-Hydroxyacyl-[acyl-carrier protein] <=> trans-2,3-Dehydroacyl-[acyl-carrier protein]. (3R)-3-Hydroxyacyl-[acyl-carrier protein] <=> trans-2,3-Dehydroacyl-[acyl-carrier protein] + H2O (R10208, EC 4.2.1.59). Catalysed by 3-hydroxyacyl-[acyl-carrier-protein] dehydratase: fabZ.
- UDP-N-acetylmuramoyl-L-alanine <=> UDP-N-acetylmuramoyl-L-alanyl-D-glutamate. ATP + UDP-N-acetylmuramoyl-L-alanine + D-Glutamate <=> ADP + Orthophosphate + UDP-N-acetylmuramoyl-L-alanyl-D-glutamate (R02783, EC 6.3.2.9). Catalysed by UDP-N-acetylmuramoylalanine--D-glutamate ligase: murD (U9J35_09425).
- UDP-N-acetylmuramoyl-L-alanyl-D-glutamate <=> UDP-N-acetylmuramoyl-L-alanyl-gamma-D-glutamyl-L-lysine. ATP + UDP-N-acetylmuramoyl-L-alanyl-D-glutamate + L-Lysine <=> ADP + Orthophosphate + UDP-N-acetylmuramoyl-L-alanyl-gamma-D-glutamyl-L-lysine (R02786, EC 6.3.2.7). Catalysed by UDP-N-acetylmuramoyl-L-alanyl-D-glutamate-L-lysine ligase: U9J35_08545.
- UDP-N-acetylmuramoyl-L-alanyl-gamma-D-glutamyl-L-lysine <=> UDPMurNAc(oyl-L-Ala-D-gamma-Glu-L-Lys-D-Ala-D-Ala). ATP + UDP-N-acetylmuramoyl-L-alanyl-gamma-D-glutamyl-L-lysine + D-Alanyl-D-alanine <=> ADP + Orthophosphate + UDPMurNAc(oyl-L-Ala-D-gamma-Glu-L-Lys-D-Ala-D-Ala) (R04573, EC 6.3.2.10). Catalysed by UDP-N-acetylmuramoyl-tripeptide--D-alanyl-D-alanine ligase: murF, U9J35_18510.
- UDPMurNAc(oyl-L-Ala-D-gamma-Glu-L-Lys-D-Ala-D-Ala) <=> MurAc(oyl-L-Ala-D-gamma-Glu-L-Lys-D-Ala-D-Ala)-diphospho-undecaprenol. UDPMurNAc(oyl-L-Ala-D-gamma-Glu-L-Lys-D-Ala-D-Ala) + di-trans,poly-cis-Undecaprenyl phosphate <=> UMP + MurAc(oyl-L-Ala-D-gamma-Glu-L-Lys-D-Ala-D-Ala)-diphospho-undecaprenol (R05629, EC 2.7.8.13). Catalysed by phospho-N-acetylmuramoyl-pentapeptide-transferase: mraY.
- MurAc(oyl-L-Ala-D-gamma-Glu-L-Lys-D-Ala-D-Ala)-diphospho-undecaprenol <=> Undecaprenyl-diphospho-N-acetylmuramoyl-(N-acetylglucosamine)-L-alanyl-gamma-D-glutamyl-L-lysyl-D-alanyl-D-alanine. MurAc(oyl-L-Ala-D-gamma-Glu-L-Lys-D-Ala-D-Ala)-diphospho-undecaprenol + UDP-N-acetyl-alpha-D-glucosamine <=> Undecaprenyl-diphospho-N-acetylmuramoyl-(N-acetylglucosamine)-L-alanyl-gamma-D-glutamyl-L-lysyl-D-alanyl-D-alanine + UDP (R05662, EC 2.4.1.227). Catalysed by UDP-N-acetylglucosamine--N-acetylmuramyl-(pentapeptide) pyrophosphoryl-undecaprenol N-acetylglucosamine transferase: U9J35_13460.
- XTP <=> Xanthosine 5'-phosphate. XTP + H2O <=> Xanthosine 5'-phosphate + Diphosphate (R02720, EC 3.6.1.66). Catalysed by XTP/dITP diphosphohydrolase: U9J35_16365.
- 5-Hydroxyindoleacetaldehyde <=> Serotonin. Serotonin + H2O + Oxygen <=> 5-Hydroxyindoleacetaldehyde + Ammonia + Hydrogen peroxide (R02908, EC 1.4.3.4). Catalysed by monoamine oxidase: U9J35_06075, U9J35_11315.
- Pantetheine <=> Pantetheine 4'-phosphate. ATP + Pantetheine <=> ADP + Pantetheine 4'-phosphate (R02971, EC 2.7.1.33). Catalysed by type III pantothenate kinase: U9J35_00440; type II pantothenate kinase: coaW.
- 3-Mercaptolactate <=> Mercaptopyruvate. 3-Mercaptolactate + NAD+ <=> Mercaptopyruvate + NADH + H+ (R03104, EC 1.1.1.27). Catalysed by L-lactate dehydrogenase: U9J35_07075.
- UDP-N-acetylmuramoyl-L-alanine <=> UDP-N-acetylmuramate. ATP + UDP-N-acetylmuramate + L-Alanine <=> ADP + Orthophosphate + UDP-N-acetylmuramoyl-L-alanine (R03193, EC 6.3.2.8). Catalysed by UDP-N-acetylmuramate--alanine ligase: murC (U9J35_17860).
- O-Acetyl-L-homoserine <=> L-Cystathionine. O-Acetyl-L-homoserine + L-Cysteine <=> L-Cystathionine + Acetate (R03217, EC 2.5.1.48). Catalysed by cystathionine gamma-synthase: U9J35_10735.
- 4-Trimethylammoniobutanal <=> 4-Trimethylammoniobutanoate. 4-Trimethylammoniobutanal + NAD+ + H2O <=> 4-Trimethylammoniobutanoate + NADH + H+ (R03283, EC 1.2.1.3). Catalysed by aldehyde dehydrogenase (NAD+): U9J35_02275, U9J35_18650.
- 2',3'-Cyclic AMP <=> 3'-AMP. 2',3'-Cyclic AMP + H2O <=> 3'-AMP (R03537, EC 3.1.4.16). Catalysed by 2',3'-cyclic-nucleotide 2'-phosphodiesterase / 3'-nucleotidase / 5'-nucleotidase: U9J35_20275; 2',3'-cyclic-nucleotide 2'-phosphodiesterase: U9J35_10255.
- 3'-AMP <=> Adenosine. 3'-AMP + H2O <=> Adenosine + Orthophosphate (R01562, EC 3.1.3.6). Catalysed by 2',3'-cyclic-nucleotide 2'-phosphodiesterase / 3'-nucleotidase / 5'-nucleotidase: U9J35_20275.
- 2',3'-Cyclic UMP <=> 3'-UMP. 2',3'-Cyclic UMP + H2O <=> 3'-UMP (R03538, EC 3.1.4.16). Catalysed by 2',3'-cyclic-nucleotide 2'-phosphodiesterase / 3'-nucleotidase / 5'-nucleotidase: U9J35_20275; 2',3'-cyclic-nucleotide 2'-phosphodiesterase: U9J35_10255.
- 3'-UMP <=> Uridine. 3'-UMP + H2O <=> Uridine + Orthophosphate (R01877, EC 3.1.3.6). Catalysed by 2',3'-cyclic-nucleotide 2'-phosphodiesterase / 3'-nucleotidase / 5'-nucleotidase: U9J35_20275.
- Carbamate <=> Carbamoyl phosphate. ATP + Carbamate <=> ADP + Carbamoyl phosphate (R01395, EC 6.3.5.5). Catalysed by carbamoyl-phosphate synthase large subunit: U9J35_01875, carB; carbamoyl-phosphate synthase small subunit: U9J35_01870, U9J35_09555.
- D-Allose 6-phosphate <=> D-Allulose 6-phosphate (R09030, EC 5.3.1.6). Catalysed by ribose 5-phosphate isomerase B: rpiB.
- L-Selenocysteine <=> L-Alanine + Hydrogen selenide. L-Selenocysteine + Reduced acceptor <=> Hydrogen selenide + L-Alanine + Acceptor (R03599, EC 4.4.1.16). Catalysed by cysteine desulfurase / selenocysteine lyase: U9J35_19040.
- Hydrogen selenide <=> Selenophosphoric acid. ATP + Hydrogen selenide + H2O <=> AMP + Selenophosphoric acid + Orthophosphate (R03595, EC 2.7.9.3). Catalysed by selenide, water dikinase: selD (U9J35_12075).
- Selenophosphoric acid <=> L-Selenocysteinyl-tRNA(Sec). L-Seryl-tRNA(Sec) + Selenophosphoric acid <=> L-Selenocysteinyl-tRNA(Sec) + Orthophosphate (R08219, EC 2.9.1.1). Catalysed by L-seryl-tRNA(Ser) seleniumtransferase: selA (U9J35_12085).
- Aminoacetone <=> Methylglyoxal. Aminoacetone + H2O + Oxygen <=> Methylglyoxal + Ammonia + Hydrogen peroxide (R02529, EC 1.4.3.4). Catalysed by monoamine oxidase: U9J35_06075, U9J35_11315.
- Phylloquinone <=> Phylloquinol. Phylloquinone + NADH + H+ <=> Phylloquinol + NAD+ (R03816, EC 1.6.5.2). Catalysed by NAD(P)H dehydrogenase (quinone): wrbA.
- Glutaminyl-tRNA <=> L-Glutamyl-tRNA(Gln). Glutaminyl-tRNA + L-Glutamate + Orthophosphate + ADP <=> L-Glutamyl-tRNA(Gln) + L-Glutamine + ATP + H2O (R03905, EC 6.3.5.7). Catalysed by aspartyl-tRNA(Asn)/glutamyl-tRNA(Gln) amidotransferase subunit A: gatA (U9J35_01900); aspartyl-tRNA(Asn)/glutamyl-tRNA(Gln) amidotransferase subunit B: gatB (U9J35_01905); aspartyl-tRNA(Asn)/glutamyl-tRNA(Gln) amidotransferase subunit C: gatC (U9J35_01895).
- L-Glutamyl-tRNA(Gln) <=> L-Glutamate. ATP + L-Glutamate + tRNA(Gln) <=> AMP + Diphosphate + L-Glutamyl-tRNA(Gln) (R03651, EC 6.1.1.24). Catalysed by nondiscriminating glutamyl-tRNA synthetase: gltX.
- 2',3'-Cyclic CMP <=> 3'-CMP. 2',3'-Cyclic CMP + H2O <=> 3'-CMP (R03929, EC 3.1.4.16). Catalysed by 2',3'-cyclic-nucleotide 2'-phosphodiesterase / 3'-nucleotidase / 5'-nucleotidase: U9J35_20275; 2',3'-cyclic-nucleotide 2'-phosphodiesterase: U9J35_10255.
- 3'-CMP <=> Cytidine. 3'-CMP + H2O <=> Cytidine + Orthophosphate (R02370, EC 3.1.3.6). Catalysed by 2',3'-cyclic-nucleotide 2'-phosphodiesterase / 3'-nucleotidase / 5'-nucleotidase: U9J35_20275.
- 3-Hydroxyisovaleryl-CoA <=> 3-Methylcrotonyl-CoA. 3-Hydroxyisovaleryl-CoA <=> 3-Methylcrotonyl-CoA + H2O (R04137, EC 4.2.1.17). Catalysed by enoyl-CoA hydratase: U9J35_02265.
- (2S,3S)-3-Hydroxy-2-methylbutanoyl-CoA <=> 2-Methylbut-2-enoyl-CoA. (2S,3S)-3-Hydroxy-2-methylbutanoyl-CoA <=> 2-Methylbut-2-enoyl-CoA + H2O (R04204, EC 4.2.1.17). Catalysed by enoyl-CoA hydratase: U9J35_02265.
- 2-Methylbut-2-enoyl-CoA <=> (S)-2-Methylbutanoyl-CoA. (S)-2-Methylbutanoyl-CoA + Acceptor <=> 2-Methylbut-2-enoyl-CoA + Reduced acceptor (R03172, EC 1.3.8.1, 1.3.8.7). Catalysed by butyryl-CoA dehydrogenase: U9J35_21825; acyl-CoA dehydrogenase: U9J35_12335, U9J35_12375.
- 5-Hydroxyindoleacetaldehyde <=> 5-Hydroxyindoleacetate. 5-Hydroxyindoleacetaldehyde + NAD+ + H2O <=> 5-Hydroxyindoleacetate + H+ + NADH (R04903, EC 1.2.1.3). Catalysed by aldehyde dehydrogenase (NAD+): U9J35_02275, U9J35_18650.
- 5-Hydroxykynurenamine <=> 4,6-Dihydroxyquinoline. 5-Hydroxykynurenamine + H2O + Oxygen <=> 4,6-Dihydroxyquinoline + Ammonia + Hydrogen peroxide + H2O (R04908, EC 1.4.3.4). Catalysed by monoamine oxidase: U9J35_06075, U9J35_11315.
- L-Selenocysteine <=> L-Selenocystathionine. O-Phosphorylhomoserine + L-Selenocysteine <=> L-Selenocystathionine + Orthophosphate (R04944, EC 2.5.1.48). Catalysed by cystathionine gamma-synthase: U9J35_10735.
- L-Selenocystathionine <=> Selenohomocysteine. L-Selenocystathionine + H2O <=> Selenohomocysteine + Ammonia + Pyruvate (R04941, EC 4.4.1.13). Catalysed by cysteine-S-conjugate beta-lyase: metC; cysteine-S-conjugate beta-lyase: U9J35_18735, U9J35_22130.
- Selenohomocysteine <=> L-Selenomethionine. Selenohomocysteine + 5-Methyltetrahydropteroyltri-L-glutamate <=> L-Selenomethionine + Tetrahydropteroyltri-L-glutamate (R09365, EC 2.1.1.13, 2.1.1.14). Catalysed by 5-methyltetrahydrofolate--homocysteine methyltransferase: metH; 5-methyltetrahydropteroyltriglutamate--homocysteine methyltransferase: metE; methionine synthase / methylenetetrahydrofolate reductase (NADH): U9J35_10745.
- L-Selenomethionine <=> Methaneselenol. L-Selenomethionine + H2O <=> Methaneselenol + Ammonia + 2-Oxobutanoate (R04770, EC 4.4.1.11). Catalysed by methionine-gamma-lyase: megL.
- L-Selenomethionine <=> Selenomethionyl-tRNA(Met). ATP + L-Selenomethionine + tRNA(Met) <=> AMP + Diphosphate + Selenomethionyl-tRNA(Met) (R04773, EC 6.1.1.10). Catalysed by methionyl-tRNA synthetase: metG (U9J35_00265), metG (U9J35_13245).
- L-Selenocysteine <=> L-Selenocystathionine. O-Succinyl-L-homoserine + L-Selenocysteine <=> L-Selenocystathionine + Succinate (R04946, EC 2.5.1.48). Catalysed by cystathionine gamma-synthase: U9J35_10735.
- 2',3'-Cyclic GMP <=> Guanosine 3'-phosphate. 2',3'-Cyclic GMP + H2O <=> Guanosine 3'-phosphate (R05135, EC 3.1.4.16). Catalysed by 2',3'-cyclic-nucleotide 2'-phosphodiesterase / 3'-nucleotidase / 5'-nucleotidase: U9J35_20275; 2',3'-cyclic-nucleotide 2'-phosphodiesterase: U9J35_10255.
- Guanosine 3'-phosphate <=> Guanosine. Guanosine 3'-phosphate + H2O <=> Guanosine + Orthophosphate (R02148, EC 3.1.3.6). Catalysed by 2',3'-cyclic-nucleotide 2'-phosphodiesterase / 3'-nucleotidase / 5'-nucleotidase: U9J35_20275.
- trans-3-Chloroacrylic acid <=> trans-3-Chloroallyl aldehyde. trans-3-Chloroallyl aldehyde + H2O <=> trans-3-Chloroacrylic acid + 2 H+ (R05237, EC 1.2.1.3). Catalysed by aldehyde dehydrogenase (NAD+): U9J35_02275, U9J35_18650.
- trans-3-Chloroallyl aldehyde <=> trans-3-Chloro-2-propene-1-ol. trans-3-Chloro-2-propene-1-ol + NAD+ <=> trans-3-Chloroallyl aldehyde + NADH + H+ (R05233, EC 1.1.1.1). Catalysed by alcohol dehydrogenase: U9J35_04860; S-(hydroxymethyl)glutathione dehydrogenase / alcohol dehydrogenase: U9J35_04615.
- cis-3-Chloroacrylic acid <=> cis-3-Chloroallyl aldehyde. cis-3-Chloroallyl aldehyde + H2O <=> cis-3-Chloroacrylic acid + 2 H+ (R05238, EC 1.2.1.3). Catalysed by aldehyde dehydrogenase (NAD+): U9J35_02275, U9J35_18650.
- cis-3-Chloroallyl aldehyde <=> cis-3-Chloro-2-propene-1-ol. cis-3-Chloro-2-propene-1-ol + NAD+ <=> cis-3-Chloroallyl aldehyde + NADH + H+ (R05234, EC 1.1.1.1). Catalysed by alcohol dehydrogenase: U9J35_04860; S-(hydroxymethyl)glutathione dehydrogenase / alcohol dehydrogenase: U9J35_04615.
- Chloroacetic acid <=> Chloroacetaldehyde. Chloroacetaldehyde + NAD+ + H2O <=> Chloroacetic acid + NADH + H+ (R05286, EC 1.2.1.3). Catalysed by aldehyde dehydrogenase (NAD+): U9J35_02275, U9J35_18650.
- Chloroacetic acid <=> Glycolate. Chloroacetic acid + H2O <=> Glycolate + Hydrochloric acid (R05287, EC 3.8.1.2). Catalysed by 2-haloacid dehalogenase: U9J35_22200.
- 4-Chlorocatechol <=> 5-Chloro-2-hydroxymuconic semialdehyde. 4-Chlorocatechol + Oxygen <=> 5-Chloro-2-hydroxymuconic semialdehyde (R05406, EC 1.13.11.2). Catalysed by catechol 2,3-dioxygenase: U9J35_19375.
- L-Allothreonine <=> Glycine. L-Allothreonine <=> Glycine + Acetaldehyde (R06171, EC 4.1.2.48). Catalysed by threonine aldolase: U9J35_12685.
- (R)-Lipoate <=> Lipoyl-AMP. ATP + (R)-Lipoate <=> Diphosphate + Lipoyl-AMP (R07770, EC 6.3.1.20). Catalysed by lipoate---protein ligase: U9J35_07770.
- 7,9,12-Decaketide intermediate 4 <=> 7,9,12-Decaketide intermediate 5. 7,9,12-Decaketide intermediate 4 + NADPH + H+ <=> 7,9,12-Decaketide intermediate 5 + NADP+ (R09264, EC 1.1.1.-). Catalysed by ketoreductase: U9J35_22015.
- Linamarin <=> Acetone cyanohydrin. Linamarin + H2O <=> Acetone cyanohydrin + beta-D-Glucose (R10040, EC 3.2.1.21). Catalysed by beta-glucosidase: bglX; beta-glucosidase: U9J35_02605.
- Maltose 6'-phosphate <=> Maltose. Maltose 6'-phosphate + H2O <=> Maltose + Orthophosphate (R10486, EC 3.1.3.90). Catalysed by maltose 6'-phosphate phosphatase: U9J35_03090.
- (S)-2-Aminobutanoate <=> 2-Oxobutanoate. (S)-2-Aminobutanoate + 2-Oxoglutarate <=> 2-Oxobutanoate + L-Glutamate (R10991, EC 2.6.1.42). Catalysed by branched-chain amino acid aminotransferase: ilvE.
- (R)-Lipoate <=> Enzyme N6-(lipoyl)lysine. ATP + (R)-Lipoate + [Lipoyl-carrier protein]-L-lysine <=> Protein N6-(lipoyl)lysine + AMP + Diphosphate (R11143, EC 6.3.1.20). Catalysed by lipoate---protein ligase: U9J35_07770.
- Isomaltose <=> D-Glucose. Isomaltose + H2O <=> alpha-D-Glucose + D-Glucose (R01718, EC 3.2.1.10). Catalysed by oligo-1,6-glucosidase: U9J35_07190.
- Acyl-[acyl-carrier protein] <=> Acyl phosphate. Acyl-[acyl-carrier protein] + Orthophosphate <=> Acyl phosphate + Acyl-carrier protein (R12240, EC 2.3.1.274). Catalysed by phosphate acyltransferase: plsX (U9J35_09705).
- (R)-Lipoate <=> Lipoylprotein. ATP + (R)-Lipoate + Glycine cleavage system H <=> Lipoylprotein + AMP + Diphosphate (R12433, EC 6.3.1.20). Catalysed by lipoate---protein ligase: U9J35_07770.
- Dihydrolipoate <=> Dihydrolipoyl-AMP. ATP + Dihydrolipoate <=> Dihydrolipoyl-AMP + Diphosphate (R12434). Catalysed by lipoate---protein ligase: U9J35_07770.
- Daidzin <=> Daidzein. Daidzin + H2O <=> Daidzein + beta-D-Glucose (R13051, EC 3.2.1.21). Catalysed by beta-glucosidase: bglX; beta-glucosidase: U9J35_02605.
- Acyl-[acyl-carrier protein] + Malonyl-[acyl-carrier protein] <=> 3-Oxoacyl-[acyl-carrier protein] + CO2 + Acyl-carrier protein (R02768, EC 2.3.1.179). Catalysed by 3-oxoacyl-[acyl-carrier-protein] synthase II: fabF.

## Other genes on the map
- atpB (U9J35_21650): F0F1 ATP synthase subunit A [K02108]
- U9J35_21640: F0F1 ATP synthase subunit B [K02109]
- atpE (U9J35_21645): F0F1 ATP synthase subunit C [K02110]
- atpA (U9J35_21630): F0F1 ATP synthase subunit alpha [K02111; EC 7.1.2.2, 7.2.2.1]
- U9J35_02170: hypothetical protein [K02112; EC 7.1.2.2, 7.2.2.1]
- atpD (U9J35_21620): F0F1 ATP synthase subunit beta [K02112; EC 7.1.2.2, 7.2.2.1]
- U9J35_21635: F0F1 ATP synthase subunit delta [K02113]
- U9J35_21615: F0F1 ATP synthase subunit epsilon [K02114]
- U9J35_21625: F0F1 ATP synthase subunit gamma [K02115]
- ctaD (U9J35_09200): cytochrome c oxidase subunit I [K02274; EC 7.1.1.9]
- U9J35_13930: b(o/a)3-type cytochrome-c oxidase subunit 1 [K02274; EC 7.1.1.9]
- coxB (U9J35_09195): cytochrome c oxidase subunit II [K02275; EC 7.1.1.9]
- U9J35_13925: cytochrome c oxidase subunit II [K02275; EC 7.1.1.9]
- U9J35_09205: cytochrome (ubi)quinol oxidase subunit III [K02276; EC 7.1.1.9]
- ctaF (U9J35_09210): cytochrome c oxidase subunit IVB [K02277; EC 7.1.1.9]
- nagB (U9J35_18605): glucosamine-6-phosphate deaminase [K02564; EC 3.5.99.6]
- U9J35_17780: transglycosylase domain-containing protein [K03693]
- U9J35_18875: NAD(P)/FAD-dependent oxidoreductase [K03885; EC 1.6.5.9]
- U9J35_14155: ubiquinol-cytochrome c reductase iron-sulfur subunit [K03886; EC 7.1.1.8]
- U9J35_14150: cytochrome b6 [K03887; EC 7.1.1.8]
- U9J35_14145: c-type cytochrome [K03888; EC 7.1.1.8]
- U9J35_14025: PBP1A family penicillin-binding protein [K05366; EC 2.4.99.28, 3.4.16.4]
- U9J35_00085: D-alanyl-D-alanine carboxypeptidase family protein [K07258; EC 3.4.16.4]
- U9J35_11885: D-alanyl-D-alanine carboxypeptidase family protein [K07258; EC 3.4.16.4]
- U9J35_12935: D-alanyl-D-alanine carboxypeptidase family protein [K07258; EC 3.4.16.4]
- U9J35_14500: D-alanyl-D-alanine carboxypeptidase family protein [K07258; EC 3.4.16.4]
- U9J35_14565: D-alanyl-D-alanine carboxypeptidase family protein [K07258; EC 3.4.16.4]
- vanY (U9J35_04575): VanY-A/VanY-F/VanY-M family D-Ala-D-Ala carboxypeptidase [K07260; EC 3.4.17.14]
- U9J35_13560: M15 family metallopeptidase [K07260; EC 3.4.17.14]
- U9J35_09405: stage V sporulation protein D [K08384]
- U9J35_09400: penicillin-binding protein [K08724]
- U9J35_18770: transglycosylase domain-containing protein [K18770; EC 2.4.99.28, 3.4.16.4]
- U9J35_21885: PBP1A family penicillin-binding protein [K21464; EC 2.4.99.28, 3.4.16.4]
- U9J35_11845: penicillin-binding protein 2 [K21465]
- U9J35_15305: penicillin-binding protein 2 [K21465]
- U9J35_07960: fumarylacetoacetate hydrolase family protein [K29029; EC 5.3.2.2]

## Modules complete in this genome
- Valine/isoleucine biosynthesis, pyruvate => valine / 2-oxobutanoate => isoleucine (M00019)
- Serine biosynthesis, glycerate-3P => serine (M00020)
- Cysteine biosynthesis, serine => cysteine (M00021)
- Shikimate pathway, phosphoenolpyruvate + erythrose-4P => chorismate (M00022)
- Tryptophan biosynthesis, chorismate => tryptophan (M00023)
- Riboflavin biosynthesis, plants and bacteria, GTP => riboflavin/FMN/FAD (M00125)
- Tetrahydrofolate biosynthesis, GTP => THF (M00126)
- C10-C20 isoprenoid biosynthesis, bacteria (M00364)
- Histidine biosynthesis, PRPP => histidine (M00026)
- Ornithine biosynthesis, glutamate => ornithine (M00028)
- Pyrimidine degradation, uracil => beta-alanine, thymine => 3-aminoisobutanoate (M00046)
- De novo purine biosynthesis, PRPP + glutamine => IMP (M00048)
- Adenine ribonucleotide biosynthesis, IMP => ADP,ATP (M00049)
- Guanine ribonucleotide biosynthesis, IMP => GDP,GTP (M00050)
- Pyrimidine ribonucleotide biosynthesis, UMP => UDP/UTP,CDP/CTP (M00052)
- Deoxyribonucleotide biosynthesis, ADP/GDP/CDP/UDP => dATP/dGTP/dCTP/dUTP (M00053)
- Methionine salvage pathway (M00034)
- beta-Oxidation, acyl-CoA synthesis (M00086)
- Polyamine biosynthesis, arginine => agmatine => putrescine => spermidine (M00133)
- GABA biosynthesis, eukaryotes, putrescine => GABA (M00135)
- C1-unit interconversion, prokaryotes (M00140)
- Formaldehyde assimilation, ribulose monophosphate pathway (M00345)
- Histidine degradation, histidine => N-formiminoglutamate => glutamate (M00045)
- Citrate cycle, first carbon oxidation, oxaloacetate => 2-oxoglutarate (M00010)
- Citrate cycle, second carbon oxidation, 2-oxoglutarate => oxaloacetate (M00011)
- Glyoxylate cycle (M00012)
- Glycolysis, core module involving three-carbon compounds (M00002)
- Gluconeogenesis, oxaloacetate => fructose-6P (M00003)
- PRPP biosynthesis, ribose-5P => PRPP (M00005)
- Glycolysis (Embden-Meyerhof pathway), glucose => pyruvate (M00001)
- NAD biosynthesis, aspartate => quinolinate => NAD (M00115)
- Menaquinone biosynthesis, chorismate (+ polyprenyl-PP) => menaquinol (M00116)
- Pantothenate biosynthesis, valine/L-aspartate => pantothenate (M00119)
- Lysine biosynthesis, acetyl-DAP pathway, aspartate => lysine (M00525)
- Pentose phosphate pathway, non-oxidative phase, fructose-6P => ribose-5P (M00007)
- Citrate cycle (TCA cycle, Krebs cycle) (M00009)
- Proline biosynthesis, glutamate => proline (M00015)
- Methionine biosynthesis, aspartate => homoserine => methionine (M00017)
- Threonine biosynthesis, aspartate => homoserine => threonine (M00018)
- Coenzyme A biosynthesis, pantothenate => CoA (M00120)
- C5 isoprenoid biosynthesis, non-mevalonate pathway (M00096)
- Cytochrome bc1 complex respiratory unit (M00151)
- Cytochrome c oxidase, prokaryotes (M00155)
- UDP-Glc biosynthesis, Glc => UDP-Glc (M00549)
- Glycine cleavage system (M00621)
- Cytochrome aa3-600 menaquinol oxidase (M00416)
- Isoleucine biosynthesis, threonine => 2-oxobutanoate => isoleucine (M00570)
- F-type ATPase, prokaryotes and chloroplasts (M00157)
- Phosphate acetyltransferase-acetate kinase pathway, acetyl-CoA => acetate (M00579)
- Leucine biosynthesis, 2-oxoisovalerate => 2-oxoisocaproate (M00432)
- Fatty acid biosynthesis, initiation (M00082)
- Fatty acid biosynthesis, elongation (M00083)
- Pyruvate oxidation, pyruvate => acetyl-CoA (M00307)
- Cysteine biosynthesis, methionine => cysteine (M00609)
- beta-Oxidation (M00087)
- Phosphatidylethanolamine (PE) biosynthesis, PA => PS => PE (M00093)
- Arginine biosynthesis, ornithine => arginine (M00844)
- Siroheme biosynthesis, glutamyl-tRNA => siroheme (M00846)
- dTDP-L-Rha biosynthesis, Glc-1P => dTDP-L-Rha (M00793)
- Lipoic acid biosynthesis, animals and bacteria, octanoyl-ACP => dihydrolipoyl-H => dihydrolipoyl-E2 (M00883)
- Proline degradation, proline => glutamate (M00970)
- Proline metabolism (M00972)
- Heme biosynthesis, bacteria, glutamyl-tRNA => coproporphyrin III => heme (M00926)
- UDP-GlcNAc biosynthesis, prokaryotes, Fru-6P => UDP-GlcNAc (M00909)
- Pyridoxal phosphate biosynthesis, R5P + glyceraldehyde-3P + glutamine => pyridoxal-P (M00916)
- UDP-MurNAc biosynthesis, Fru-6P => UDP-MurNAc (M00995)
- PreQ1 biosynthesis, GTP => 7-Aminomethyl-7-deazaguanine (M00988)
- UDP-GlcA/GalA biosynthesis, UDP-Glc => UDP-GlcA => UDP-GalA (M00999)

## Related pathways
- Glycolysis / Gluconeogenesis; Citrate cycle (TCA cycle); Pentose phosphate pathway; Pentose and glucuronate interconversions; Fructose and mannose metabolism; Galactose metabolism; Ascorbate and aldarate metabolism; Fatty acid biosynthesis; Fatty acid degradation; Ubiquinone and other terpenoid-quinone biosynthesis; Oxidative phosphorylation; Arginine biosynthesis; Purine metabolism; Pyrimidine metabolism; Alanine, aspartate and glutamate metabolism; Glycine, serine and threonine metabolism; Monobactam biosynthesis; Cysteine and methionine metabolism; Valine, leucine and isoleucine degradation; Valine, leucine and isoleucine biosynthesis; Lysine biosynthesis; Lysine degradation; Penicillin and cephalosporin biosynthesis; Arginine and proline metabolism; Carbapenem biosynthesis; Histidine metabolism; Tyrosine metabolism; Phenylalanine metabolism; Chlorocyclohexane and chlorobenzene degradation; Benzoate degradation; Tryptophan metabolism; Phenylalanine, tyrosine and tryptophan biosynthesis; Novobiocin biosynthesis; beta-Alanine metabolism; Taurine and hypotaurine metabolism; Selenocompound metabolism; Cyanoamino acid metabolism; D-Amino acid metabolism; Glutathione metabolism; Starch and sucrose metabolism; Other glycan degradation; Amino sugar and nucleotide sugar metabolism; Streptomycin biosynthesis; Polyketide sugar unit biosynthesis; Acarbose and validamycin biosynthesis; Lipopolysaccharide biosynthesis; O-Antigen nucleotide sugar biosynthesis; O-Antigen repeat unit biosynthesis; Exopolysaccharide biosynthesis; Peptidoglycan biosynthesis; Teichoic acid biosynthesis; Glycerolipid metabolism; Inositol phosphate metabolism; Glycerophospholipid metabolism; alpha-Linolenic acid metabolism; Sphingolipid metabolism; Pyruvate metabolism; Xylene degradation; Chloroalkane and chloroalkene degradation; Naphthalene degradation; Aminobenzoate degradation; Glyoxylate and dicarboxylate metabolism; Propanoate metabolism; Styrene degradation; Butanoate metabolism; C5-Branched dibasic acid metabolism; One carbon pool by folate; Methane metabolism; Carbon fixation by Calvin cycle; Other carbon fixation pathways; Thiamine metabolism; Riboflavin metabolism; Vitamin B6 metabolism; Nicotinate and nicotinamide metabolism; Pantothenate and CoA biosynthesis; Biotin metabolism; Lipoic acid metabolism; Folate biosynthesis; Porphyrin metabolism; Terpenoid backbone biosynthesis; Carotenoid biosynthesis; Pinene, camphor and geraniol degradation; Nitrogen metabolism; Sulfur metabolism; Degradation of flavonoids; Biosynthesis of various plant secondary metabolites; Biosynthesis of type II polyketide backbone
